Nitrogen metabolism in an organism or community that the file does not name
Subsystem of Model Exported from COBRA Toolbox (emilpaulitz/PCM), a genome-scale metabolic model of an organism or community that the file does not name. It holds 8 reactions and 8 genes.

1. L-glutamate:ferredoxin oxidoreductase (transaminating), EC 1.4.7.1
   alpha-Ketoglutarate, 2-Oxoglutarate + Glutamine + 2 H+, proton + 2 Reduced ferredoxin -> 2 Glutamate + 2 Oxidized ferredoxin  (chloroplast)
   Genes: LOC101254281 or lcl_NC_015440.3_prot_XP_004234830.1_1203 or lcl_NC_015440.3_prot_XP_004234955.1_1558 or lcl_NC_015440.3_prot_XP_010318008.1_1559 or lcl_NC_015440.3_prot_XP_010318009.1_1560

2. L-glutamate:NAD+ oxidoreductase (deaminating), EC 1.4.1.14, 1.4.1.2, 1.4.1.3
   H2O, water + NAD+ + Glutamate <-> NADH + Ammonia + alpha-Ketoglutarate, 2-Oxoglutarate + H+, proton  (chloroplast)
   Genes: lcl_NC_015440.3_prot_XP_004234955.1_1558 or lcl_NC_015440.3_prot_XP_010318008.1_1559 or lcl_NC_015440.3_prot_XP_010318009.1_1560
   Note: Imported from aragem model, gpr from Uniprot

3. L-glutamate:NAD+ oxidoreductase (transaminating), EC 1.4.1.14
   NADH + alpha-Ketoglutarate, 2-Oxoglutarate + Glutamine + H+, proton -> NAD+ + 2 Glutamate  (chloroplast)
   Genes: lcl_NC_015440.3_prot_XP_004234955.1_1558 or lcl_NC_015440.3_prot_XP_010318008.1_1559 or lcl_NC_015440.3_prot_XP_010318009.1_1560

4. L-glutamate:NADP+ oxidoreductase (transaminating), EC 1.4.1.13
   NADPH + alpha-Ketoglutarate, 2-Oxoglutarate + Glutamine + H+, proton -> NADP+ + 2 Glutamate  (chloroplast)
   Genes: lcl_NC_015440.3_prot_XP_004234955.1_1558 or lcl_NC_015440.3_prot_XP_010318008.1_1559 or lcl_NC_015440.3_prot_XP_010318009.1_1560

5. ATP:carbamate phosphotransferase, EC 6.3.5.5
   Adenosine 5-triphosphate + Carbamate <-> Adenosine 5-diphosphate + H+, proton + Carbamoyl phosphate  (chloroplast)
   Genes: lcl_NC_015443.3_prot_XP_004241264.3_2746

6. carbonate hydro-lyase (carbon-dioxide-forming), EC 4.2.1.1
   H+, proton + Bicarbonate <-> H2O, water + CO2, carbon dioxide  (chloroplast)
   Genes: ca2

7. carbon-dioxide:ammonia ligase (ADP-forming,carbamate-phosphorylating), EC 6.3.4.16
   H2O, water + 2 Adenosine 5-triphosphate + CO2, carbon dioxide + Ammonia -> 2 Adenosine 5-diphosphate + Orthophosphate + 3 H+, proton + Carbamoyl phosphate  (chloroplast)
   Genes: lcl_NC_015443.3_prot_XP_004241264.3_2746
   Note: Imported from aragem model, gpr from Uniprot

8. carbamate hydro-lyase;, EC 4.2.1.104
   H+, proton + Bicarbonate + Cyanate -> CO2, carbon dioxide + Carbamate  (chloroplast)
   Genes: Potri.010G068200
   Note: Evidence and GPR from Uniprot or BRENDA

Genes: LOC101254281, lcl_NC_015440.3_prot_XP_004234830.1_1203, lcl_NC_015440.3_prot_XP_004234955.1_1558, lcl_NC_015440.3_prot_XP_010318008.1_1559, lcl_NC_015440.3_prot_XP_010318009.1_1560, lcl_NC_015443.3_prot_XP_004241264.3_2746, ca2, Potri.010G068200